Tyrosine, Tryptophan, and Phenylalanine Metabolism in Escherichia coli str. K-12 substr. MG1655
Subsystem of ijo1366_reduced (dmccloskey/SBaaS), a genome-scale metabolic model of Escherichia coli str. K-12 substr. MG1655. It holds 25 reactions and 17 genes.

1. acetyl-CoA:anthranilate acetyltransferase (ACANTHAT)
   Acetyl-CoA + Anthranilate → CoA + N-Acetylanthranilate  (cytoplasm)
   Genes: nhoA Closed in the default model.

2. phospho-L-tyrosine phosphatase (periplasmic) (TYRPpp)
   H2O + Phosphotyrosine → Phosphate + L-Tyrosine  (periplasm)
   Genes: aphA Closed in the default model.

3. chorismate mutase (CHORM), EC 5.4.99.5
   chorismate → Prephenate  (cytoplasm)
   Genes: pheA or tyrA

4. prephenate dehydrogenase (PPND), EC 1.3.1.12
   Prephenate + NAD+ → NADH + 3-(4-Hydroxyphenyl)pyruvate + CO2  (cytoplasm)
   Genes: tyrA

5. TYRTA_reverse
   L-Glutamate + 3-(4-Hydroxyphenyl)pyruvate → L-Tyrosine + 2-Oxoglutarate  (cytoplasm)
   Genes: tyrB or aspC

6. phenylalanine transaminase (PHETA1), EC 2.6.1.1, 2.6.1.5, 2.6.1.57
   L-Phenylalanine + 2-Oxoglutarate → Phenylpyruvate + L-Glutamate  (cytoplasm)
   Genes: tyrB or aspC or ilvE

7. PHETA1_reverse
   L-Glutamate + Phenylpyruvate → L-Phenylalanine + 2-Oxoglutarate  (cytoplasm)
   Genes: tyrB or aspC or ilvE

8. tyrosine transaminase (TYRTA), EC 2.6.1.1, 2.6.1.5, 2.6.1.57
   L-Tyrosine + 2-Oxoglutarate → 3-(4-Hydroxyphenyl)pyruvate + L-Glutamate  (cytoplasm)
   Genes: tyrB or aspC

9. prephenate dehydratase (PPNDH), EC 4.2.1.51, 4.2.1.91
   Prephenate + H+ → Phenylpyruvate + CO2 + H2O  (cytoplasm)
   Genes: pheA

10. chorismate synthase (CHORS), EC 4.2.3.5
   5-O-(1-Carboxyvinyl)-3-phosphoshikimate → chorismate + Phosphate  (cytoplasm)
   Genes: aroC

11. chor_and_prpp_to_3ig3p
   chorismate + 5-Phospho-alpha-D-ribose 1-diphosphate + L-Glutamine → Pyruvate + H2O + CO2 + Diphosphate + C'-(3-Indolyl)-glycerol 3-phosphate + L-Glutamate  (cytoplasm)

12. tryptophan synthase (indoleglycerol phosphate) (TRPS1), EC 4.2.1.20
   C'-(3-Indolyl)-glycerol 3-phosphate + L-Serine → H2O + Glyceraldehyde 3-phosphate + L-Tryptophan  (cytoplasm)
   Genes: trpA and trpB

13. Tryptophanase (L-tryptophan) (TRPAS2), EC 4.1.99.1
   L-Tryptophan + H2O → Pyruvate + Indole + Ammonium  (cytoplasm)
   Genes: tnaA

14. tryptophan synthase (indole) (TRPS2), EC 4.2.1.122, 4.2.1.20
   L-Serine + Indole → L-Tryptophan + H2O  (cytoplasm)
   Genes: trpA and trpB

15. TRPAS2_reverse
   Pyruvate + Indole + Ammonium → L-Tryptophan + H2O  (cytoplasm)
   Genes: tnaA

16. tryptophan synthase (indoleglycerol phosphate) (TRPS3), EC 4.1.2.8, 4.2.1.20
   C'-(3-Indolyl)-glycerol 3-phosphate → Indole + Glyceraldehyde 3-phosphate  (cytoplasm)
   Genes: trpA and trpB

17. 3-dehydroquinate dehydratase, irreversible (DHQTi), EC 4.2.1.10
   3-Dehydroquinate → 3-Dehydroshikimate + H2O  (cytoplasm)
   Genes: aroD

18. shikimate dehydrogenase (SHK3Dr), EC 1.1.1.25, 1.1.1.282
   NADPH + H+ + 3-Dehydroshikimate → NADP+ + Shikimate  (cytoplasm)
   Genes: ydiB or aroE

19. shikimate kinase (SHKK), EC 2.7.1.71
   Shikimate + ATP → Shikimate 5-phosphate + ADP + H+  (cytoplasm)
   Genes: aroK or aroL

20. 3-phosphoshikimate 1-carboxyvinyltransferase (PSCVT), EC 2.5.1.19
   Shikimate 5-phosphate + Phosphoenolpyruvate → 5-O-(1-Carboxyvinyl)-3-phosphoshikimate + Phosphate  (cytoplasm)
   Genes: aroA

21. PSCVT_reverse
   5-O-(1-Carboxyvinyl)-3-phosphoshikimate + Phosphate → Shikimate 5-phosphate + Phosphoenolpyruvate  (cytoplasm)
   Genes: aroA

22. e4p_and_pep_to_3dhq
   H2O + Phosphoenolpyruvate + D-Erythrose 4-phosphate → 3-Dehydroquinate + 2 Phosphate  (cytoplasm)

23. QUINDH_reverse
   NADH + 3-Dehydroquinate + 2 H+ → NAD+ + Quinate  (cytoplasm)
   Genes: ydiB

24. Quinate dehydrogenase (QUINDH), EC 1.1.1.24, 1.1.1.282
   Quinate + NAD+ → NADH + 3-Dehydroquinate + 2 H+  (cytoplasm)
   Genes: ydiB

25. SHK3Dr_reverse
   NADP+ + Shikimate → NADPH + H+ + 3-Dehydroshikimate  (cytoplasm)
   Genes: ydiB or aroE

Genes: nhoA, pheA, tyrA, aroC, aroD, tyrB, aspC, ilvE, aroA, ydiB, aroE, aroK, aroL, tnaA, trpA, trpB, aphA